# Glyoxylate and dicarboxylate metabolism - Pseudoalteromonas sp. Bsw20308
KEGG pathway pbw00630
Organism: Pseudoalteromonas sp. Bsw20308 (Prokaryotes > Bacteria > other Gammaproteobacteria > Pseudoalteromonas)
Derived from the reference map by orthology, which does not show that the pathway is active here.
Class: Metabolism > Carbohydrate metabolism

Glyoxylate cycle (module M00012, complete in this genome):
1) Acetyl-CoA + Oxaloacetate <=> Citrate. Citrate + CoA <=> Acetyl-CoA + H2O + Oxaloacetate (R00351, EC 2.3.3.1, 2.3.3.5). Catalysed by citrate synthase: gltA (D172_008325); 2-methylcitrate synthase: D172_007105.
2) Citrate <=> cis-Aconitate. Citrate <=> cis-Aconitate + H2O (R01325, EC 4.2.1.3). Catalysed by aconitate hydratase: acnA (D172_001120); aconitate hydratase 2 / 2-methylisocitrate dehydratase: D172_001270.
3) cis-Aconitate <=> Isocitrate. Isocitrate <=> cis-Aconitate + H2O (R01900, EC 4.2.1.3). Catalysed by aconitate hydratase: acnA; aconitate hydratase 2 / 2-methylisocitrate dehydratase: D172_001270.
4) Isocitrate => Glyoxylate. Isocitrate <=> Succinate + Glyoxylate (R00479, EC 4.1.3.1). Catalysed by isocitrate/methylisocitrate lyase: D172_020535.
5) Acetyl-CoA + Glyoxylate <=> (S)-Malate. (S)-Malate + CoA <=> Acetyl-CoA + H2O + Glyoxylate (R00472, EC 2.3.3.9). Catalysed by malate synthase: D172_020530.
6) (S)-Malate <=> Oxaloacetate. (S)-Malate + NAD+ <=> Oxaloacetate + NADH + H+ (R00342, EC 1.1.1.37). Catalysed by malate dehydrogenase: D172_002400.

Further reactions:
- Acetyl-CoA => Acetoacetyl-CoA. 2 Acetyl-CoA <=> CoA + Acetoacetyl-CoA (R00238, EC 2.3.1.9). Catalysed by acetyl-CoA C-acetyltransferase: D172_009020.
- 2-Phosphoglycolate => Glycolate. 2-Phosphoglycolate + H2O <=> Glycolate + Orthophosphate (R01334, EC 3.1.3.18). Catalysed by phosphoglycolate phosphatase: D172_015810, D172_007010.
- Hydrogen peroxide => Oxygen. 2 Hydrogen peroxide <=> Oxygen + 2 H2O (R00009, EC 1.11.1.6). Catalysed by catalase: D172_014770, D172_017965.
- Glycine => L-Serine. 5,10-Methylenetetrahydrofolate + Glycine + H2O <=> Tetrahydrofolate + L-Serine (R00945, EC 2.1.2.1). Catalysed by glycine hydroxymethyltransferase: glyA (D172_014360).
- Hydroxypyruvate => D-Glycerate. D-Glycerate + NAD+ <=> Hydroxypyruvate + NADH + H+ (R01388, EC 1.1.1.29, 1.1.1.81). Catalysed by glycerate dehydrogenase: D172_002625; glyoxylate/hydroxypyruvate reductase: D172_005425.
- Hydroxypyruvate => D-Glycerate. D-Glycerate + NADP+ <=> Hydroxypyruvate + NADPH + H+ (R01392, EC 1.1.1.79, 1.1.1.81). Catalysed by glyoxylate/hydroxypyruvate reductase: D172_005425.
- D-Glycerate => 3-Phospho-D-glycerate. ATP + D-Glycerate <=> ADP + 3-Phospho-D-glycerate (R01514, EC 2.7.1.31). Catalysed by D-glycerate 3-kinase: D172_019195.
- Glycine => Ammonia. Glycine + Tetrahydrofolate + NAD+ <=> 5,10-Methylenetetrahydrofolate + Ammonia + CO2 + NADH + H+ (R01221, EC 1.4.1.27). Catalysed by glycine cleavage system P protein (glycine dehydrogenase): D172_003790; dihydrolipoyl dehydrogenase: D172_002360, D172_013595; glycine cleavage system T protein (aminomethyltransferase): gcvT (D172_003780); glycine cleavage system H protein: D172_003785.
- Glycolaldehyde <=> Glycolate. Glycolaldehyde + NAD+ + H2O <=> Glycolate + NADH + H+ (R01333, EC 1.2.1.21). Catalysed by lactaldehyde dehydrogenase / glycolaldehyde dehydrogenase: D172_009220.
- Glycolate <=> Glyoxylate. Glycolate + NADP+ <=> Glyoxylate + NADPH + H+ (R00465, EC 1.1.1.79). Catalysed by glyoxylate/hydroxypyruvate reductase: D172_005425.
- Glycolate <=> Glyoxylate. Glycolate + NAD+ <=> Glyoxylate + NADH + H+ (R00717, EC 1.1.1.29). Catalysed by glycerate dehydrogenase: D172_002625.
- L-Glutamate => L-Glutamine. ATP + L-Glutamate + Ammonia <=> ADP + Orthophosphate + L-Glutamine (R00253, EC 6.3.1.2). Catalysed by glutamine synthetase: glnA (D172_001160).
- D-Glycerate => 2-Phospho-D-glycerate. D-Glycerate + ATP <=> 2-Phospho-D-glycerate + ADP (R08572, EC 2.7.1.165). Catalysed by glycerate 2-kinase: D172_002515.
- Acetate => Acetyl-CoA. ATP + Acetate + CoA <=> AMP + Diphosphate + Acetyl-CoA (R00235, EC 6.2.1.1). Catalysed by acetyl-CoA synthetase: D172_004675.
- 4-Hydroxy-2-oxoglutarate <=> Pyruvate + Glyoxylate (R00470, EC 4.1.3.42). Catalysed by 2-dehydro-3-deoxyphosphogluconate aldolase / (4S)-4-hydroxy-2-oxoglutarate aldolase: D172_009770, D172_010050, D172_011640, D172_018375.
- N-Formylderivatives => Formate. 10-Formyltetrahydrofolate + H2O <=> Formate + Tetrahydrofolate (R00944, EC 3.5.1.10). Catalysed by formyltetrahydrofolate deformylase: D172_004685.

Compounds on the reference map, across all species:
Oxygen; CO2; Ammonia; Pyruvate; Acetyl-CoA; L-Glutamate; 2-Oxoglutarate; Hydrogen peroxide; Acetate; Oxaloacetate; Glycine; Succinate; Glyoxylate; Formate; L-Glutamine; L-Serine; Succinyl-CoA; Propanoyl-CoA; Glycerone phosphate; Butanoyl-CoA; (S)-Malate; Citrate; Glycolate; Hydroxypyruvate; 3-Phospho-D-glycerate; Oxalate; D-Glycerate; Glycolaldehyde; Isocitrate; Oxalyl-CoA; Acetoacetyl-CoA; cis-Aconitate; meso-Tartaric acid; 2-Phospho-D-glycerate; (S)-Methylmalonyl-CoA; Formyl-CoA; Crotonoyl-CoA; Pentanoyl-CoA; (R,R)-Tartaric acid; Dihydroxyfumarate; 2-Phosphoglycolate; 4-Hydroxy-2-oxoglutarate; 2-Hydroxy-3-oxopropanoate; D-Ribulose 1,5-bisphosphate; (R)-Methylmalonyl-CoA; Ethylene glycol; Mesaconate; 3-Ethylmalate; 3-Oxalomalate; 3-Propylmalate; Formyl phosphate; 2-Hydroxy-3-oxoadipate; 2-Hydroxy-3-oxosuccinate; trans-2,3-Epoxysuccinate; (R)-3-Hydroxybutanoyl-CoA; L-threo-3-Methylaspartate; L-Malyl-CoA; L-erythro-3-Methylmalyl-CoA; 2-Methylfumaryl-CoA; N-Formylderivatives; (2S)-Ethylmalonyl-CoA; (2S)-Methylsuccinyl-CoA; (2R)-Ethylmalonyl-CoA; D-Ribulose 1-phosphate

Modules complete in this genome:
- Glyoxylate cycle (M00012)
- Glycine cleavage system (M00621)

Related pathways:
- Glycolysis / Gluconeogenesis; Citrate cycle (TCA cycle); Pentose phosphate pathway; Ascorbate and aldarate metabolism; Fatty acid degradation; Purine metabolism; Alanine, aspartate and glutamate metabolism; Glycine, serine and threonine metabolism; Pyruvate metabolism; Carbon fixation by Calvin cycle; Vitamin B6 metabolism; Nitrogen metabolism
